Inorganic Ion Transport and Metabolism in an organism or community that the file does not name
Subsystem of SRR9220580.asm1 (Gibbons-Lab/2021_microbiome_course_data), a genome-scale metabolic model of an organism or community that the file does not name. It holds 111 reactions and 110 genes.
The model file names no subsystems; reactions are grouped by the subsystem or pathway that their identifiers have in BiGG, VMH, KEGG or MetaCyc, so a group may be only a fragment of its pathway.

1. Arsenate reductase, EC 1.20.4.1
   Arsenate + 2 Reduced glutathione + 2 H+ -> Arsenite + Oxidized glutathione + H2O  (cytosol)
   Genes: k141_74_94 or (k141_307_18 and k141_720_131)

2. Calcium (Ca+2) transport out via proton antiport (periplasm)
   Calcium [cytosol] + H+ [periplasm] -> Calcium [periplasm] + H+ [cytosol]
   Genes: k141_26_1

3. Calcium / sodium antiporter (1:1)
   Calcium [cytosol] + Sodium [periplasm] <-> Calcium [periplasm] + Sodium [cytosol]
   Genes: k141_21_306

4. Coprogen(Fe(III)) reductase
   2 Coprogen + FADH2 -> 2 Coprogen unloaded (no Fe(III)) + FAD + 2 Fe2+ + 2 H+  (cytosol)

5. Coprogen unloaded secretion
   Coprogen unloaded (no Fe(III)) [cytosol] + H+ [periplasm] -> Coprogen unloaded (no Fe(III)) [periplasm] + H+ [cytosol]

6. Coprogen unloaded secretion (extracellular)
   Coprogen unloaded (no Fe(III)) [periplasm] + H+ [periplasm] -> Coprogen unloaded (no Fe(III)) [extracellular space] + H+ [cytosol]

7. Iron (Fe+2) transport out via proton antiport (periplasm)
   Fe2+ [cytosol] + H+ [periplasm] -> Fe2+ [periplasm] + H+ [cytosol]
   Genes: k141_576_64

8. Iron (II) transport via ABC system (periplasm)
   ATP [cytosol] + Fe2+ [periplasm] + H2O [cytosol] -> ADP [cytosol] + Fe2+ [cytosol] + H+ [cytosol] + Phosphate [cytosol]
   Genes: k141_307_112

9. Iron (II) transport in via proton symport (periplasm)
   Fe2+ [periplasm] + H+ [periplasm] -> Fe2+ [cytosol] + H+ [cytosol]
   Genes: k141_639_230

10. Iron (+2) transport in via permease (no H+)
   Fe2+ [periplasm] -> Fe2+ [cytosol]
   Genes: k141_21_154

11. Ferroxidase, EC 1.16.3.1
   4 Fe2+ + 4 H+ + O2 -> 4 Iron (Fe3+) + 2 H2O  (periplasm)
   Genes: k141_360_70 or k141_775_58

12. Iron (III) transport via ABC system (periplasm to cytoplasm), EC 3.6.3.30
   ATP [cytosol] + Iron (Fe3+) [periplasm] + H2O [cytosol] -> ADP [cytosol] + Iron (Fe3+) [cytosol] + H+ [cytosol] + Phosphate [cytosol]
   Genes: k141_718_52 or k141_74_163 or (k141_26_193 and k141_718_52) or (k141_360_122 and k141_74_163)

13. Cuprous Oxidase (Cu+1), EC 1.16.3
   4 Cu+ + 4 H+ + O2 -> 4 Copper + 2 H2O  (periplasm)
   Genes: k141_360_70

14. Copper transport in via permease (no H+)
   Copper [periplasm] -> Copper [cytosol]
   Genes: k141_21_154

15. Copper (Cu+2) ABC transporter (periplasm), EC 3.6.3.4
   ATP [cytosol] + Copper [cytosol] + H2O [cytosol] -> ADP [cytosol] + Copper [periplasm] + H+ [cytosol] + Phosphate [cytosol]
   Genes: k141_273_13 or k141_307_50

16. Cyanide sulfurtransferase (periplasmic), EC 2.8.1.1
   Hydrogen cyanide + Thiosulfate -> H+ + Sulfite + Thiocyanate  (periplasm)
   Genes: k141_26_96 or k141_718_53

17. 23dhbsz3  Fe III import
   2-3-dihydroxybenzoylserine trimer-Fe-III [extracellular space] + H+ [periplasm] -> 2-3-dihydroxybenzoylserine trimer-Fe-III [periplasm] + H+ [cytosol]
   Genes: (k141_21_124 and k141_21_125 and k141_26_34 and k141_639_16) or (k141_21_124 and k141_21_125 and k141_26_34 and k141_678_105)

18. 23dhbsz3 Fe III transport via ABC system periplasm
   ATP [cytosol] + 2-3-dihydroxybenzoylserine trimer-Fe-III [periplasm] + H2O [cytosol] -> ADP [cytosol] + 2-3-dihydroxybenzoylserine trimer-Fe-III [cytosol] + H+ [cytosol] + Phosphate [cytosol]
   Genes: k141_678_100 and k141_678_96 and k141_678_98 and k141_678_99

19. Fe(III)-(2,3-dihydroxybenzoylserine)3 reductase via NADPH
   2 2-3-dihydroxybenzoylserine trimer-Fe-III + NADPH -> 2 2-3-dihydroxybenzoylserine trimer + 2 Fe2+ + 3 H+ + NADP+  (cytosol)
   Genes: k141_21_182

20. 23DHBS polymer hydrolase
   2-3-dihydroxybenzoylserine trimer + H2O -> 2-3-dihydroxybenzoylserine dimer + 2,3-dihydroxybenzoylserine + H+  (cytosol)
   Genes: k141_678_104

21. 23DHBS polymer hydrolase
   2-3-dihydroxybenzoylserine dimer + H2O -> 2 2,3-dihydroxybenzoylserine + H+  (cytosol)
   Genes: k141_678_104

22. Fe3dhbzs3 Fe III reduction and offloading
   FADH2 + 2 2-3-dihydroxybenzoylserine trimer-Fe-III -> 2 2-3-dihydroxybenzoylserine trimer + FAD + 2 Fe2+ + 4 H+  (cytosol)
   Genes: k141_678_104

23. Fe3dhbzs3 Fe III reduction and offloading
   2 2-3-dihydroxybenzoylserine trimer-Fe-III + Reduced FMN -> 2 2-3-dihydroxybenzoylserine trimer + 2 Fe2+ + FMN C17H19N4O9P + 4 H+  (cytosol)
   Genes: k141_678_104

24. Fe3dhbzs3 Fe III reduction and offloading
   2 2-3-dihydroxybenzoylserine trimer-Fe-III + Reduced riboflavin -> 2 2-3-dihydroxybenzoylserine trimer + 2 Fe2+ + 4 H+ + Riboflavin C17H20N4O6  (cytosol)
   Genes: k141_678_104

25. FMNH2-dependent monooxygenase, EC 1.14.14.5
   Reduced FMN + Isethionic acid + O2 -> FMN C17H19N4O9P + Glycolaldehyde + H2O + H+ + Sulfite  (cytosol)
   Genes: k141_720_246

26. FMNH2-dependent monooxygenase (methanesulfonate), EC 1.14.14.34, 1.14.14.5
   Reduced FMN + Methanesulfonate + O2 -> Formaldehyde + FMN C17H19N4O9P + H2O + H+ + Sulfite  (cytosol)
   Genes: k141_720_246

27. FMNH2-dependent monooxygenase (ethanesulfonate)
   Ethanesulfonate + Reduced FMN + O2 -> Acetaldehyde + FMN C17H19N4O9P + H2O + H+ + Sulfite  (cytosol)
   Genes: k141_720_246

28. FMNH2-dependent monooxygenase (butanesulfonate), EC 1.14.14.5
   Butanesulfonate + Reduced FMN + O2 -> Butanal + FMN C17H19N4O9P + H2O + H+ + Sulfite  (cytosol)
   Genes: k141_720_246

29. FMNH2-dependent monooxygenase (sulfoacetate)
   Reduced FMN + O2 + Sulfoacetate -> FMN C17H19N4O9P + Glyoxylate + H2O + H+ + Sulfite  (cytosol)
   Genes: k141_720_246

30. Ferric-dicitrate reductase via nadph
   2 Fe(III)dicitrate + NADPH -> 4 Citrate + 2 Fe2+ + H+ + NADP+  (cytosol)
   Genes: k141_21_182

31. Iron transport from ferric-dicitrate via ABC system (periplasm)
   ATP [cytosol] + Fe(III)dicitrate [periplasm] + H2O [cytosol] -> ADP [cytosol] + 2 Citrate [cytosol] + Iron (Fe3+) [cytosol] + H+ [cytosol] + Phosphate [cytosol]
   Genes: k141_360_42 or (k141_360_197 and k141_718_7) or (k141_360_40 and k141_360_41 and k141_360_42) or (k141_203_1 and k141_424_1 and k141_424_2 and k141_678_100)

32. Ferric 2,3-dihydroxybenzoylserine transport via ABC system (periplasm)
   ATP [cytosol] + Ferric 2,3-dihydroxybenzoylserine [periplasm] + H2O [cytosol] -> ADP [cytosol] + Ferric 2,3-dihydroxybenzoylserine [cytosol] + H+ [cytosol] + Phosphate [cytosol]
   Genes: k141_678_100 and k141_678_96 and k141_678_98 and k141_678_99

33. Release of Fe(III) from ferric 2,3-dihydroxybenzoylserine
   Ferric 2,3-dihydroxybenzoylserine -> 2,3-dihydroxybenzoylserine + Iron (Fe3+)  (cytosol)

34. Ferric-dicitrate transport via ABC system (periplasm)
   ATP [cytosol] + Fe(III)hydroxamate [periplasm] + H2O [cytosol] -> ADP [cytosol] + Fe(III)hydroxamate [cytosol] + H+ [cytosol] + Phosphate [cytosol]
   Genes: k141_360_40 and k141_360_41 and k141_360_42

35. Fe(III)hydroxamate reductase
   FADH2 + 2 Fe(III)hydroxamate -> FAD + 2 Fe2+ + 2 Fe(III)hydoxamate, unloaded + 2 H+  (cytosol)

36. Fe(III)hydroxamate unloaded secretion
   Fe(III)hydoxamate, unloaded [cytosol] + H+ [periplasm] -> Fe(III)hydoxamate, unloaded [periplasm] + H+ [cytosol]

37. Fe(III)hydroxamate unloaded secretion (extracellular)
   Fe(III)hydoxamate, unloaded [periplasm] + H+ [periplasm] -> Fe(III)hydoxamate, unloaded [extracellular space] + H+ [cytosol]

38. Fe-enterobactin transport via ABC system (periplasm), EC 3.6.3.34
   ATP [cytosol] + Fe-enterobactin [periplasm] + H2O [cytosol] -> ADP [cytosol] + Fe-enterobactin [cytosol] + H+ [cytosol] + Phosphate [cytosol]
   Genes: k141_678_100 and k141_678_96 and k141_678_98 and k141_678_99

39. Enterochelin Esterase (Fe containing)
   Fe-enterobactin + 3 H2O -> 3 2,3-dihydroxybenzoylserine + Iron (Fe3+) + 2 H+  (cytosol)
   Genes: k141_678_104

40. Enterochelin Esterase (Fe containing)
   Fe-enterobactin + H2O + H+ -> 2-3-dihydroxybenzoylserine trimer-Fe-III  (cytosol)
   Genes: k141_678_104

41. Fe-enterobactin reduction (Fe(III)-unloading)
   FADH2 + 2 Fe-enterobactin -> 2 Enterochelin + FAD + 2 Fe2+ + 2 H+  (cytosol)
   Genes: k141_678_104

42. Enterochelin Esterase, EC 3.1.1
   Enterochelin + 3 H2O -> 3 2,3-dihydroxybenzoylserine + 2 H+  (cytosol)
   Genes: k141_678_104

43. Enterobactin hydrolase
   Enterochelin + H2O -> 2-3-dihydroxybenzoylserine trimer  (cytosol)
   Genes: k141_678_104

44. Fe-enterobactin reduction (Fe(III)-unloading)
   2 Fe-enterobactin + Reduced FMN -> 2 Enterochelin + 2 Fe2+ + FMN C17H19N4O9P + 2 H+  (cytosol)
   Genes: k141_678_104

45. Fe-enterobactin reduction (Fe(III)-unloading)
   2 Fe-enterobactin + Reduced riboflavin -> 2 Enterochelin + 2 Fe2+ + 2 H+ + Riboflavin C17H20N4O6  (cytosol)
   Genes: k141_678_104

46. Fe-enterobactin reduction via nadph
   2 Fe-enterobactin + NADPH -> 2 Enterochelin + 2 Fe2+ + H+ + NADP+  (cytosol)
   Genes: k141_21_182

47. Enterochelin transport (secretion periplasm)
   Enterochelin [periplasm] + H+ [periplasm] -> Enterochelin [extracellular space] + H+ [cytosol]
   Genes: k141_21_150

48. Ferroxamine transport via ABC system (periplasm)
   ATP [cytosol] + Generic ferrioxamine-Fe-III [periplasm] + H2O [cytosol] -> ADP [cytosol] + Generic ferrioxamine-Fe-III [cytosol] + H+ [cytosol] + Phosphate [cytosol]
   Genes: k141_360_42 or (k141_360_197 and k141_718_7) or (k141_360_40 and k141_360_41 and k141_360_42)

49. Ferroxamine reductase
   FADH2 + 2 Generic ferrioxamine-Fe-III -> FAD + 2 Fe2+ + 2 Ferroxamine minus Fe(3) + 2 H+  (cytosol)
   Genes: k141_224_76 or k141_360_220

50. Ferroxamine (minus Fe3) secretion (to periplasm)
   Ferroxamine minus Fe(3) [cytosol] + H+ [periplasm] -> Ferroxamine minus Fe(3) [periplasm] + H+ [cytosol]

51. Ferroxamine (minus Fe3) secretion (to extracellular)
   Ferroxamine minus Fe(3) [periplasm] + H+ [periplasm] -> Ferroxamine minus Fe(3) [extracellular space] + H+ [cytosol]

52. Ferroxamine reductase
   2 Generic ferrioxamine-Fe-III + Reduced FMN -> 2 Fe2+ + 2 Ferroxamine minus Fe(3) + FMN C17H19N4O9P + 2 H+  (cytosol)
   Genes: k141_224_76 or k141_360_220

53. Ferroxamine reductase
   2 Generic ferrioxamine-Fe-III + Reduced riboflavin -> 2 Fe2+ + 2 Ferroxamine minus Fe(3) + 2 H+ + Riboflavin C17H20N4O6  (cytosol)
   Genes: k141_224_76 or k141_360_220

54. Hydrogen sulfide oxidation
   Hydrogen sulfide + 2 O2 -> 2 H+ + Sulfate  (cytosol)
   Genes: none (spontaneous)

55. Mercury (Hg+2) ABC transporter (periplasm)
   ATP [cytosol] + H2O [cytosol] + Mercury charged 2 [cytosol] -> ADP [cytosol] + H+ [cytosol] + Mercury charged 2 [periplasm] + Phosphate [cytosol]
   Genes: k141_307_50

56. Mercury (Hg+2) transport out via proton antiport (periplasm)
   H+ [periplasm] + Mercury charged 2 [cytosol] -> H+ [cytosol] + Mercury charged 2 [periplasm]
   Genes: k141_576_64

57. Magnesium (+2) transport in via diffusion
   Magnesium [periplasm] -> Magnesium [cytosol]
   Genes: k141_224_49 or k141_26_130

58. Magnesium (Mg+2) ABC transporter (ubtake, periplasm), EC 3.6.3.2
   ATP [cytosol] + H2O [cytosol] + Magnesium [periplasm] -> ADP [cytosol] + H+ [cytosol] + Magnesium [cytosol] + Phosphate [cytosol]
   Genes: k141_307_12 or k141_372_42

59. Molybdate transport via ABC system (periplasm), EC 3.6.3.29
   ATP [cytosol] + H2O [cytosol] + Molybdate [periplasm] -> ADP [cytosol] + H+ [cytosol] + Molybdate [cytosol] + Phosphate [cytosol]
   Genes: k141_720_460 or (k141_720_459 and k141_720_460) or (k141_720_459 and k141_720_460 and k141_720_461) or (k141_74_161 and k141_74_162 and k141_74_163) or (k141_576_67 and k141_74_161 and k141_74_162 and k141_74_163) or (k141_74_160 and k141_74_161 and k141_74_162 and k141_74_163)

60. Nitrious oxide transport (diffusion)
   Nitrous oxide [periplasm] <-> Nitrous oxide [cytosol]
   Genes: none (spontaneous)

61. Sodium proton antiporter (H:NA is 1.5) (periplasm)
   3 H+ [periplasm] + 2 Sodium [cytosol] -> 3 H+ [cytosol] + 2 Sodium [periplasm]
   Genes: k141_720_32

62. Sodium proton antiporter (H:NA is 2) (periplasm)
   2 H+ [periplasm] + Sodium [cytosol] -> 2 H+ [cytosol] + Sodium [periplasm]
   Genes: k141_360_171

63. Sodium transport out via proton antiport (cytoplasm to periplasm)
   H+ [periplasm] + Sodium [cytosol] -> H+ [cytosol] + Sodium [periplasm]
   Genes: k141_26_1 or k141_273_20 or k141_307_172 or k141_720_26 or k141_720_379

64. Ammonia reversible transport (periplasm)
   Ammonium [periplasm] <-> Ammonium [cytosol]
   Genes: k141_273_46 (can also be spontaneous)

65. NO transport (diffusion)
   Nitric oxide [periplasm] <-> Nitric oxide [cytosol]
   Genes: none (spontaneous)

66. O2 transport via diffusion (periplasm)
   O2 [periplasm] <-> O2 [cytosol]
   Genes: none (spontaneous)

67. Phosphate reversible transport via symport (periplasm)
   H+ [periplasm] + Phosphate [periplasm] -> H+ [cytosol] + Phosphate [cytosol]
   Genes: k141_21_108 or k141_307_29

68. Phosphate export via facillated diffusion (periplasm)
   Phosphate [cytosol] -> Phosphate [periplasm]
   Genes: k141_372_314

69. Phosphate transport via ABC system (uptake, periplasm), EC 3.6.3.27
   ATP [cytosol] + H2O [cytosol] + Phosphate [periplasm] -> ADP [cytosol] + H+ [cytosol] + 2 Phosphate [cytosol]
   Genes: (k141_306_169 and k141_306_170 and k141_306_171) or (k141_306_169 and k141_306_170 and k141_306_171 and k141_306_172) or (k141_306_169 and k141_306_170 and k141_306_171 and k141_306_172 and k141_307_92)

70. Salmochelin s2 Fe III import
   H+ [periplasm] + Salmochelin-S2-Fe-III [extracellular space] -> H+ [cytosol] + Salmochelin-S2-Fe-III [periplasm]
   Genes: k141_678_105

71. Salmochelin s2 Fe III transport via ABC system periplasm
   ATP [cytosol] + H2O [cytosol] + Salmochelin-S2-Fe-III [periplasm] -> ADP [cytosol] + H+ [cytosol] + Phosphate [cytosol] + Salmochelin-S2-Fe-III [cytosol]
   Genes: k141_678_100 and k141_678_96 and k141_678_98 and k141_678_99

72. Salmochelin s2 Fe III reduction and offloading
   FADH2 + 2 Salmochelin-S2-Fe-III -> FAD + 2 Fe2+ + 4 H+ + 2 Salmochelin-S2  (cytosol)

73. Salmochelin s2 hydrolase
   H2O + Salmochelin-S2 -> Salmochelin-S1 + Salmochelin-SX  (cytosol)

74. Salmochelin s1 hydrolase
   H2O + Salmochelin-S1 -> 2,3-dihydroxybenzoylserine + Salmochelin-SX + H+  (cytosol)

75. Salmochelin S4 Fe III transport via ABC system periplasm
   ATP [cytosol] + H2O [cytosol] + Salmochelin-S4-Fe-III [periplasm] -> ADP [cytosol] + H+ [cytosol] + Phosphate [cytosol] + Salmochelin-S4-Fe-III [cytosol]
   Genes: k141_678_100 and k141_678_96 and k141_678_98 and k141_678_99

76. Salmochelin S4 Fe III reduction Fe III unloading
   FADH2 + 2 Salmochelin-S4-Fe-III -> FAD + 2 Fe2+ + 4 H+ + 2 Salmochelin-S4  (cytosol)

77. Salmochelin S4 transport secretion periplasm
   H+ [periplasm] + Salmochelin-S4 [periplasm] -> H+ [cytosol] + Salmochelin-S4 [extracellular space]

78. Selenite transport via diffusion, cytosol
   Selenite [extracellular space] <-> Selenite [cytosol]

79. Selenatenate transport via ABC system (periplasm)
   ATP [cytosol] + H2O [cytosol] + Selenate [periplasm] -> ADP [cytosol] + H+ [cytosol] + Phosphate [cytosol] + Selenate [cytosol]
   Genes: (k141_273_126 and k141_273_127 and k141_273_128) or (k141_576_67 and k141_74_161 and k141_74_163) or (k141_720_245 and k141_720_247 and k141_720_248) or (k141_576_67 and k141_74_161 and k141_74_162 and k141_74_163) or (k141_74_160 and k141_74_161 and k141_74_162 and k141_74_163)

80. Selenate reductase
   Menaquinol 8 + Selenate -> H2O + Menaquinone 8 + Selenite  (cytosol)
   Genes: k141_456_18 or (k141_322_119 and k141_322_120) or (k141_322_119 and k141_322_120 and k141_322_121 and k141_322_122)

81. Selenate transport via proton symport (periplasm)
   2 H+ [periplasm] + Selenate [periplasm] -> 2 H+ [cytosol] + Selenate [cytosol]
   Genes: k141_74_160 and k141_74_161 and k141_74_162 and k141_74_163

82. Selenite ABC transporter (periplasm)
   ATP [cytosol] + H2O [cytosol] + Selenite [periplasm] -> ADP [cytosol] + H+ [cytosol] + Phosphate [cytosol] + Selenite [cytosol]
   Genes: (k141_576_67 and k141_74_161 and k141_74_162 and k141_74_163) or (k141_74_160 and k141_74_161 and k141_74_162 and k141_74_163)

83. Selenite transport via proton symport (periplasm)
   H+ [periplasm] + Selenite [periplasm] -> H+ [cytosol] + Selenite [cytosol]
   Genes: k141_74_160 and k141_74_161 and k141_74_162 and k141_74_163

84. Sulfate transport in via proton symport (periplasm to cytoplasm)
   H+ [periplasm] + Sulfate [periplasm] -> H+ [cytosol] + Sulfate [cytosol]
   Genes: k141_720_11 or k141_74_171

85. Sulfate transport via ABC system (periplasm), EC 3.6.3.25
   ATP [cytosol] + H2O [cytosol] + Sulfate [periplasm] -> ADP [cytosol] + H+ [cytosol] + Phosphate [cytosol] + Sulfate [cytosol]
   Genes: (k141_720_459 and k141_720_460 and k141_720_461) or (k141_74_161 and k141_74_162 and k141_74_163) or (k141_576_67 and k141_74_161 and k141_74_162 and k141_74_163) or (k141_74_160 and k141_74_161 and k141_74_162 and k141_74_163)

86. Thiosulfate transport via ABC system (periplasm), EC 3.6.3.25
   ATP [cytosol] + H2O [cytosol] + Thiosulfate [periplasm] -> ADP [cytosol] + H+ [cytosol] + Phosphate [cytosol] + Thiosulfate [cytosol]
   Genes: (k141_74_161 and k141_74_162 and k141_74_163) or (k141_576_67 and k141_74_161 and k141_74_162 and k141_74_163) or (k141_74_160 and k141_74_161 and k141_74_162 and k141_74_163)

87. Cadmium (Cd+2) ABC transporter (periplasm), EC 3.6.3.3, 3.6.3.46
   ATP [cytosol] + Cadmium [cytosol] + H2O [cytosol] -> ADP [cytosol] + Cadmium [periplasm] + H+ [cytosol] + Phosphate [cytosol]
   Genes: k141_307_50

88. Cadmium (+2) transport in via permease (no H+)
   Cadmium [periplasm] -> Cadmium [cytosol]
   Genes: k141_21_154

89. Cadmium (Cd+2) transport out via proton antiport (periplasm)
   Cadmium [cytosol] + H+ [periplasm] -> Cadmium [periplasm] + H+ [cytosol]
   Genes: k141_576_64 or k141_720_472

90. Chloride transport out via proton antiport (2:1) (periplasm)
   2 Chloride [cytosol] + H+ [periplasm] -> 2 Chloride [periplasm] + H+ [cytosol]
   Genes: k141_322_117 or k141_360_38

91. Chloride ion transport in via diffusion (periplasm)
   Chloride [periplasm] -> Chloride [cytosol]
   Genes: k141_322_117

92. Cobalt (Co+2) ABC transporter (periplasm)
   ATP [cytosol] + Co2+ [cytosol] + H2O [cytosol] -> ADP [cytosol] + Co2+ [periplasm] + H+ [cytosol] + Phosphate [cytosol]
   Genes: k141_307_50 or k141_720_232

93. Cobalt transport in via permease (no H+)
   Co2+ [periplasm] -> Co2+ [cytosol]
   Genes: k141_21_154 or k141_224_49 or k141_26_130

94. Cobalt (Co+2) transport out via proton antiport (periplasm)
   Co2+ [cytosol] + H+ [periplasm] -> Co2+ [periplasm] + H+ [cytosol]
   Genes: k141_576_64 or k141_720_472

95. Cobalt II transport via ABC system periplasm I
   ATP [cytosol] + Co2+ [periplasm] + H2O [cytosol] -> ADP [cytosol] + Co2+ [cytosol] + H+ [cytosol] + Phosphate [cytosol]
   Genes: k141_307_35 or k141_639_60 or k141_720_232

96. Potassium ABC transporter (periplasm), EC 3.6.3.10, 3.6.3.12
   ATP [cytosol] + H2O [cytosol] + Potassium [periplasm] -> ADP [cytosol] + H+ [cytosol] + Potassium [cytosol] + Phosphate [cytosol]
   Genes: (k141_678_2 and k141_678_3 and k141_678_4) or (k141_678_2 and k141_678_3 and k141_678_4 and k141_678_5)

97. Potassium transport out via proton antiport (periplasm)
   H+ [periplasm] + Potassium [cytosol] -> H+ [cytosol] + Potassium [periplasm]
   Genes: k141_26_1 or k141_273_20 or k141_307_172 or k141_360_141 or k141_639_130 or k141_720_26 or k141_720_379

98. Potassium transport in via proton symport (periplasm)
   H+ [periplasm] + Potassium [periplasm] -> H+ [cytosol] + Potassium [cytosol]
   Genes: k141_26_32 or k141_306_195 or k141_775_11 or (k141_224_81 and k141_775_11) or (k141_26_79 and k141_775_11) or (k141_224_81 and k141_26_79 and k141_775_11)

99. Manganese (Mn+2) transport out via proton antiport (periplasm)
   H+ [periplasm] + Manganese [cytosol] -> H+ [cytosol] + Manganese [periplasm]
   Genes: k141_576_64 or k141_720_472

100. Manganese transport in via permease (no H+)
   Manganese [periplasm] -> Manganese [cytosol]
   Genes: k141_21_154

101. Manganese Mn2 transport via ABC system periplasm, EC 3.6.3.35
   ATP [cytosol] + H2O [cytosol] + Manganese [periplasm] -> ADP [cytosol] + H+ [cytosol] + Manganese [cytosol] + Phosphate [cytosol]
   Genes: k141_718_171 or (k141_718_171 and k141_718_172)

102. Nickle (Ni+2) ABC transporter (periplasm), EC 3.6.3.24
   ATP [cytosol] + H2O [cytosol] + Nickel [cytosol] -> ADP [cytosol] + H+ [cytosol] + Nickel [periplasm] + Phosphate [cytosol]
   Genes: k141_307_39 or k141_307_40 or k141_307_50

103. Nickel (+2) transport in via permease (no H+)
   Nickel [periplasm] -> Nickel [cytosol]
   Genes: k141_224_49 or k141_26_130

104. Nickle (Ni+2) transport out via proton antiport (periplasm)
   H+ [periplasm] + Nickel [cytosol] -> H+ [cytosol] + Nickel [periplasm]
   Genes: k141_576_64 or k141_720_472

105. Nickel transport via ABC system (uptake, periplasm), EC 3.6.3.24
   ATP [cytosol] + H2O [cytosol] + Nickel [periplasm] -> ADP [cytosol] + H+ [cytosol] + Nickel [cytosol] + Phosphate [cytosol]
   Genes: k141_307_43 or k141_372_42 or k141_720_232 or (k141_307_39 and k141_307_40 and k141_307_41 and k141_307_42 and k141_307_43)

106. Nitrite transport in via proton symport, reversible (periplasm)
   H+ [periplasm] + Nitrite [periplasm] -> H+ [cytosol] + Nitrite [cytosol]
   Genes: k141_26_9 or k141_297_25 or k141_307_155 or k141_639_199

107. Nitrate transport in via nitrite antiport (periplasm)
   Nitrite [cytosol] + Nitrate [periplasm] -> Nitrite [periplasm] + Nitrate [cytosol]
   Genes: k141_26_9 or k141_297_25

108. Zinc (Zn+2) ABC transporter, efflux (periplasm), EC 3.6.3.5
   ATP [cytosol] + H2O [cytosol] + Zinc [cytosol] -> ADP [cytosol] + H+ [cytosol] + Phosphate [cytosol] + Zinc [periplasm]
   Genes: k141_307_50

109. Zinc transport in via permease (no H+)
   Zinc [periplasm] -> Zinc [cytosol]
   Genes: k141_21_154

110. Zinc (Zn+2) transport out via proton antiport (periplasm)
   H+ [periplasm] + Zinc [cytosol] -> H+ [cytosol] + Zinc [periplasm]
   Genes: k141_576_64 or k141_720_472

111. Zinc (Zn+2) transport via ABC system (periplasm), EC 3.6.3.5
   ATP [cytosol] + H2O [cytosol] + Zinc [periplasm] -> ADP [cytosol] + H+ [cytosol] + Phosphate [cytosol] + Zinc [cytosol]
   Genes: k141_718_171 or (k141_718_170 and k141_718_172) or (k141_718_171 and k141_718_172) or (k141_718_170 and k141_718_171 and k141_718_172)